m9-EX_glc_e:7.44Context_Model (extrevaro/e-merlin): PHAs Metabolism
Organism: Pseudomonas putida KT2440
150 reactions and 11 genes.
The model file names no subsystems; reactions are grouped by the subsystem or pathway that their identifiers have in BiGG, VMH, KEGG or MetaCyc, so a group may be only a fragment of its pathway.

reaction | equation | compartment | EC | gene rule | PMID
3 Hydroxyacyl ACPCoA Transacylase | (R)-3-Hydroxydecanoyl-[acyl-carrier protein] + CoA <=> (R)-Hydroxydecanoyl-CoA + Acyl carrier protein | cytosol | - | PP_1408 | -
3 Hydroxyacyl ACPCoA Transacylase | (R)-3-Hydroxydodecanoyl-[acyl-carrier protein] + CoA <=> (R)-3-Hydroxydodecanoyl-CoA + Acyl carrier protein | cytosol | - | PP_1408 | -
3 Hydroxyacyl ACPCoA Transacylase | (R)-3-hydroxy-cis-dodec-5-enoyl-[acyl-carrier protein] + CoA <=> (R)-Hydroxydodecanoyl-5-en-CoA + Acyl carrier protein | cytosol | - | PP_1408 | -
3 Hydroxyacyl ACPCoA Transacylase | (R)-3-Hydroxytetradecanoyl-[acyl-carrier protein] + CoA <=> Acyl carrier protein + (R)-3-hydroxytetradecanoyl-coa | cytosol | - | PP_1408 | -
3 Hydroxyacyl ACPCoA Transacylase | (R)-3-hydroxy-cis-myristol-7-eoyl-[acyl-carrier protein] + CoA <=> (R)-3-hydroxy-cis-myristol-7-eoyl-CoA + Acyl carrier protein | cytosol | - | PP_1408 | -
3 Hydroxyacyl ACPCoA Transacylase | (R)-3-Hydroxyhexanoyl-[acyl-carrier protein] + CoA <=> (R)-Hydroxyhexanoyl-CoA + Acyl carrier protein | cytosol | - | PP_1408 | -
3 Hydroxyacyl ACPCoA Transacylase | (R)-3-Hydroxyoctanoyl-[acyl-carrier protein] + CoA <=> Acyl carrier protein + (R)-Hydroxyoctanoyl-CoA | cytosol | - | PP_1408 | -
Poly  3 hydroxyalkanoate  polymerase | Pre existent Polyhydroxyalkanoate granule + (R)-Hydroxyoctanoyl-CoA => C80 Medium chain length aliphatic Polyhydroxyalkanoate + CoA | cytosol | - | PP_5003 or PP_5005 | -
Poly 3 hydroxyalkanoate depolymerase  C80 | C80 Medium chain length aliphatic Polyhydroxyalkanoate + H2O => Pre existent Polyhydroxyalkanoate granule + 3 hydroxyoctanoic acid + H+ | cytosol | - | PP_5004 | -
Poly  3 hydroxyalkanoate  polymerase | Pre existent Polyhydroxyalkanoate granule + (R)-Hydroxydecanoyl-CoA => C100 Medium chain length aliphatic Polyhydroxyalkanote + CoA | cytosol | - | PP_5003 or PP_5005 | -
Poly 3 hydroxyalkanoate depolymerase  C100 | C100 Medium chain length aliphatic Polyhydroxyalkanote + H2O => Pre existent Polyhydroxyalkanoate granule + 3 hydroxydecanoic acid + H+ | cytosol | - | PP_5004 | -
Poly  3 hydroxyalkanoate  polymerase | Pre existent Polyhydroxyalkanoate granule + 3 Hydroxy 4Z decenoyl CoA => C101 Medium chain length aliphatic Polyhydroxyalkanote + CoA | cytosol | - | PP_5003 or PP_5005 | -
Poly 3 hydroxyalkanoate depolymerase  C101 | C101 Medium chain length aliphatic Polyhydroxyalkanote + H2O => Pre existent Polyhydroxyalkanoate granule + 3 Hydroxy 4Z decenic acid + H+ | cytosol | - | PP_5004 | -
Poly  3 hydroxyalkanoate  polymerase | Pre existent Polyhydroxyalkanoate granule + (R)-3-Hydroxydodecanoyl-CoA => C120 Medium chain length Polyhydroxyalkanoate + CoA | cytosol | - | PP_5003 | -
Poly 3 hydroxyalkanoate depolymerase  C120 | C120 Medium chain length Polyhydroxyalkanoate + H2O => Pre existent Polyhydroxyalkanoate granule + 3 Hydroxydodecanoic acid + H+ | cytosol | - | PP_5004 | -
Poly  3 hydroxyalkanoate  polymerase | Pre existent Polyhydroxyalkanoate granule + (R)-Hydroxydodecanoyl-5-en-CoA => C121 Medium chain length Polylydroxyalkanoate + CoA | cytosol | - | PP_5003 | -
Poly 3 hydroxyalkanoate depolymerase  C121 | C121 Medium chain length Polylydroxyalkanoate + H2O => Pre existent Polyhydroxyalkanoate granule + 3 Hydroxydodecanoic 5 en acid + H+ | cytosol | - | PP_5004 | -
Poly  3 hydroxyalkanoate  polymerase | Pre existent Polyhydroxyalkanoate granule + 3 hydroxy 6Z dodedecenyl CoA => C121d5 Medium chain length Polyhydroxyalkanoate + CoA | cytosol | - | PP_5003 | -
Poly 3 hydroxyalkanoate depolymerase  C121d6 | C121d5 Medium chain length Polyhydroxyalkanoate + H2O => Pre existent Polyhydroxyalkanoate granule + 3 Hydroxydodecanoic 6 en acid + H+ | cytosol | - | PP_5004 | -
Poly  3 hydroxyalkanoate  polymerase | Pre existent Polyhydroxyalkanoate granule + (R)-3-hydroxytetradecanoyl-coa => C140 Medium chain length Polylydroxyalkanoate + CoA | cytosol | - | PP_5003 | -
Poly 3 hydroxyalkanoate depolymerase  C140 | C140 Medium chain length Polylydroxyalkanoate + H2O => 3 Hydroxytetradecanoic acid + Pre existent Polyhydroxyalkanoate granule + H+ | cytosol | - | PP_5004 | -
Poly  3 hydroxyalkanoate  polymerase | Pre existent Polyhydroxyalkanoate granule + (R)-3-hydroxy-cis-myristol-7-eoyl-CoA => C141 Medium chain length Polyhydroxyalkanoate + CoA | cytosol | - | PP_5003 | -
Poly 3 hydroxyalkanoate depolymerase  C141 | C141 Medium chain length Polyhydroxyalkanoate + H2O => Pre existent Polyhydroxyalkanoate granule + 3 hydroxy cis myristol 7 en + H+ | cytosol | - | PP_5004 | -
Poly  3 hydroxyalkanoate  polymerase | 3 hydroxy 5Z tetradecenyl CoA + Pre existent Polyhydroxyalkanoate granule => C141 Medium chain length Polyhydroxyalkanoate cis 5 + CoA | cytosol | - | PP_5003 | -
Poly 3 hydroxyalkanoate depolymerase  C141 | C141 Medium chain length Polyhydroxyalkanoate cis 5 + H2O => 3 hydroxy 5Z tetradecenic acid + Pre existent Polyhydroxyalkanoate granule + H+ | cytosol | - | PP_5004 | -
Poly  3 hydroxyalkanoate  polymerase | 3 hydroxy 5Z 8Z tetradecedienyl CoA + Pre existent Polyhydroxyalkanoate granule => C142 Medium chain length Polyhydroxyalkanoate + CoA | cytosol | - | PP_5003 | -
Poly 3 hydroxyalkanoate depolymerase  C142 | C142 Medium chain length Polyhydroxyalkanoate + H2O => 3 hydroxy 5Z 8Z tetradecedienic acid + Pre existent Polyhydroxyalkanoate granule + H+ | cytosol | - | PP_5004 | -
Poly  3 hydroxyalkanoate  polymerase | Pre existent Polyhydroxyalkanoate granule + (R)-Hydroxyhexanoyl-CoA => C60 Medium chain length aliphatic Polyhydroxyalkanoate + CoA | cytosol | - | PP_5003 or PP_5005 | -
Poly 3 hydroxyalkanoate depolymerase  C60 | C60 Medium chain length aliphatic Polyhydroxyalkanoate + H2O => Pre existent Polyhydroxyalkanoate granule + 3 hydroxyhexanoic acid + H+ | cytosol | - | PP_5004 | -
Poly  3 hydroxyalkanoate  polymerase  R 3 Hydroxybutanoyl CoA | (R)-3-Hydroxybutyryl-CoA + Pre existent Polyhydroxyalkanoate granule => C40 Medium chain length aliphatic Polyhydroxyalcanoate + CoA | cytosol | - | PP_5003 or PP_5005 | -
Poly 3 hydroxyalkanoate depolymerase  C40 | C40 Medium chain length aliphatic Polyhydroxyalcanoate + H2O => Pre existent Polyhydroxyalkanoate granule + (R)-3-Hydroxybutanoate + H+ | cytosol | - | PP_5004 | -
Poly  3 hydroxyalkanoate  polymerase  R 3 Hydroxypentanoyl CoA | 3 Hydroxpypentoyl CoA + Pre existent Polyhydroxyalkanoate granule => C50 Medium chain length aliphatic Polyhydroxyalkanoate + CoA | cytosol | - | PP_5003 or PP_5005 | -
Poly 3 hydroxyalkanoate depolymerase  C50 | C50 Medium chain length aliphatic Polyhydroxyalkanoate + H2O => Pre existent Polyhydroxyalkanoate granule + 3 Hydroxypentanoic acid + H+ | cytosol | - | PP_5004 | -
Poly  3 hydroxyalkanoate  polymerase  R 3 Hydroxyheptanoyl CoA | Pre existent Polyhydroxyalkanoate granule + 3 Hydroxyheptanoyl CoA => C70 Medium chain length aliphatic Polyhydroxyalkanoate + CoA | cytosol | - | PP_5003 or PP_5005 | -
Poly 3 hydroxyalkanoate depolymerase  C70 | C70 Medium chain length aliphatic Polyhydroxyalkanoate + H2O => Pre existent Polyhydroxyalkanoate granule + 3 hydroxyheptanoic acid + H+ | cytosol | - | PP_5004 | -
Poly  3 hydroxyalkanoate  polymerase  R 3 Hydroxynonanoyl CoA | Pre existent Polyhydroxyalkanoate granule + 3 Hydroxynonanoyl CoA => C90 Medium chain length aliphatic Polyhydroxyalkanoate + CoA | cytosol | - | PP_5003 or PP_5005 | -
Poly 3 hydroxyalkanoate depolymerase  C90 | C90 Medium chain length aliphatic Polyhydroxyalkanoate + H2O => Pre existent Polyhydroxyalkanoate granule + 3 hydroxynonanoic acid + H+ | cytosol | - | PP_5004 | -
Poly  3 hydroxyalkanoate  polymerase  R 3 Hydroxyphenyldecanoyl CoA | Pre existent Polyhydroxyalkanoate granule + 3 Hydroxyphenyldecanoyl CoA => C100 Medium chain length phenyl Polyhydroxyalkanoate + CoA | cytosol | - | PP_5003 | -
Poly 3 hydroxyalkanoate depolymerase  Phenyl C100 | C100 Medium chain length phenyl Polyhydroxyalkanoate + H2O => Pre existent Polyhydroxyalkanoate granule + 3 Hydroxy 10 phenyldecanoic acid + H+ | cytosol | - | PP_5004 | -
Poly  3 hydroxyalkanoate  polymerase  R 3 Hydroxyphenylbutyryl CoA | Pre existent Polyhydroxyalkanoate granule + 3 Hydroxyphenylbutanoyl CoA => C40 Medium chain length phenyl Polyhydroxyalkanoate + CoA | cytosol | - | PP_5003 | -
Poly 3 hydroxyalkanoate depolymerase  Phenyl C40 | C40 Medium chain length phenyl Polyhydroxyalkanoate + H2O => Pre existent Polyhydroxyalkanoate granule + 3 Hydroxyphenylbutanoic acid + H+ | cytosol | - | PP_5004 | -
Poly  3 hydroxyalkanoate  polymerase  R 3 Hydroxyphenylpentanoyl CoA | Pre existent Polyhydroxyalkanoate granule + 3 Hydroxyphenylpentanoyl CoA => C50 Medium chaing length phenyl Polyhydroxyalkanoate + CoA | cytosol | - | PP_5003 or PP_5005 | -
Poly 3 hydroxyalkanoate depolymerase  Phenyl C50 | C50 Medium chaing length phenyl Polyhydroxyalkanoate + H2O => Pre existent Polyhydroxyalkanoate granule + 3 Hydroxy 5 phenylpentanoic acic + H+ | cytosol | - | PP_5004 | -
Poly  3 hydroxyalkanoate  polymerase  R 3 Hydroxyphenylhexanoyl CoA | Pre existent Polyhydroxyalkanoate granule + 3 Hydroxyphenylhexanoyl CoA => C60 Medium chaing length phenyl Polyhydroxyalkanoate + CoA | cytosol | - | PP_5003 | -
Poly 3 hydroxyalkanoate depolymerase  Phenyl C60 | C60 Medium chaing length phenyl Polyhydroxyalkanoate + H2O => Pre existent Polyhydroxyalkanoate granule + 3 Hydroxy 6 phenylhexanoic acid + H+ | cytosol | - | PP_5004 | -
Poly  3 hydroxyalkanoate  polymerase  R 3 Hydroxyphenylheptanoyl CoA | Pre existent Polyhydroxyalkanoate granule + 3 Hydroxyphenylheptanoyl CoA => C70 Medium chain length phenyl Polyhydroxyalkanoate + CoA | cytosol | - | PP_5003 | -
Poly 3 hydroxyalkanoate depolymerase  Phenyl C70 | C70 Medium chain length phenyl Polyhydroxyalkanoate + H2O => Pre existent Polyhydroxyalkanoate granule + 3 Hydroxy 7 phenylheptanoic acid + H+ | cytosol | - | PP_5004 | -
Poly  3 hydroxyalkanoate  polymerase  R 3 Hydroxyphenyloctanoyl CoA | Pre existent Polyhydroxyalkanoate granule + 3 Hydroxyphenyloctanoyl CoA => C80 Medium chain length phenyl Polyhydroxyalkanoate + CoA | cytosol | - | PP_5003 | -
Poly 3 hydroxyalkanoate depolymerase  Phenyl C80 | C80 Medium chain length phenyl Polyhydroxyalkanoate + H2O => Pre existent Polyhydroxyalkanoate granule + 3 Hydroxy 8 phenyloctanoic acid + H+ | cytosol | - | PP_5004 | -
Poly  3 hydroxyalkanoate  polymerase  R 3 Hydroxyphenylnonanoyl CoA | Pre existent Polyhydroxyalkanoate granule + 3 Hydroxyphenylnonanoyl CoA => C90 Medium chain length phenyl Polyhydroxyalkanoate + CoA | cytosol | - | PP_5003 | -
Poly 3 hydroxyalkanoate depolymerase  Phenyl C90 | C90 Medium chain length phenyl Polyhydroxyalkanoate + H2O => Pre existent Polyhydroxyalkanoate granule + 3 Hydroxy 9 phenylnonanoic acid + H+ | cytosol | - | PP_5004 | -
Poly  3 hydroxyalkanoate  polymerase  R 3 Hydroxyacetylthiobutanoyl CoA | Pre existent Polyhydroxyalkanoate granule + 3 Hydroxy 4 acetylthiobutanyl CoA => C40 Medium chain length acetylthio Polyhydroxyalkanoate + CoA | cytosol | - | PP_5003 or PP_5005 | -
Poly 3 hydroxyalkanoate depolymerase  Acetylthio C40 | C40 Medium chain length acetylthio Polyhydroxyalkanoate + H2O => Pre existent Polyhydroxyalkanoate granule + 3 Hydroxy 4 acetylthiobutanoic acid + H+ | cytosol | - | PP_5004 | -
Poly  3 hydroxyalkanoate  polymerase  R 3 Hydroxyacetylthiohexanoyl CoA | Pre existent Polyhydroxyalkanoate granule + 3 Hydroxy 6 acetylthiohexanoyl CoA => C60 Medium chain length acetylthio Polyhydroxyalkanoate + CoA | cytosol | - | PP_5003 or PP_5005 | -
Poly 3 hydroxyalkanoate depolymerase  Acetylthio C60 | C60 Medium chain length acetylthio Polyhydroxyalkanoate + H2O => Pre existent Polyhydroxyalkanoate granule + 3 Hydroxy 6acetylthiohexanoic acid + H+ | cytosol | - | PP_5004 | -
R 3 Hydroxyacid Acyl CoA Synthetase  Acetylthio C60 | 3 Hydroxy 6acetylthiohexanoic acid + ATP C10H12N5O13P3 + CoA => 3 Hydroxy 6 acetylthiohexanoyl CoA + AMP C10H12N5O7P + Diphosphate | cytosol | - | PP_4549 or PP_4550 | -
3 hydroxyacyl Coa dehydratase   3R  3 hydroxy 6 acetylthiohexanoyl CoA | 3 Hydroxy 6 acetylthiohexanoyl CoA <=> 6 acetylthiohex 2 enoyl CoA + H2O | cytosol | - | PP_4552 or PP_4817 | -
R hydroxy acetylthio acyl CoA thioesterase  Acetylthio C60 | 3 Hydroxy 6 acetylthiohexanoyl CoA + H2O => 3 Hydroxy 6acetylthiohexanoic acid + CoA + H+ | cytosol | - | PP_4762 | -
R  Hydroxyacyl CoANADP oxidoreductase | 3 Oxo 6 acetylthiohexanoyl CoA + H+ + NADPH <=> 3 Hydroxy 6 acetylthiohexanoyl CoA + NADP+ | cytosol | - | PP_1914 | -
R 3 Hydroxyacid Acyl CoA Synthetase  Acetylthio C40 | 3 Hydroxy 4 acetylthiobutanoic acid + ATP C10H12N5O13P3 + CoA => 3 Hydroxy 4 acetylthiobutanyl CoA + AMP C10H12N5O7P + Diphosphate | cytosol | - | PP_4549 or PP_4550 | -
3 hydroxyacyl Coa dehydratase   3R  3 hydroxy 4 acetylthiobutanoyl CoA | 3 Hydroxy 4 acetylthiobutanyl CoA <=> 4 acetylthiobut 2 enoyl CoA + H2O | cytosol | - | PP_4817 | -
R hydroxy acetylthio acyl CoA thioesterase  Acetylthio C40 | 3 Hydroxy 4 acetylthiobutanyl CoA + H2O => 3 Hydroxy 4 acetylthiobutanoic acid + CoA + H+ | cytosol | - | PP_4762 | -
R 3 Hydroxyacid Acyl CoA Synthetase  Phenyl C90 | 3 Hydroxy 9 phenylnonanoic acid + ATP C10H12N5O13P3 + CoA => 3 Hydroxyphenylnonanoyl CoA + AMP C10H12N5O7P + Diphosphate | cytosol | - | PP_4549 or PP_4550 | -
3 hydroxyacyl Coa dehydratase   3R  3 hydroxyphenylnonanoyl CoA | 3 Hydroxyphenylnonanoyl CoA <=> H2O + Phenyl nona 2 enoyl CoA | cytosol | - | PP_4552 or PP_4817 | -
R hydroxy phenyl acyl CoA thioesterase  Phenyl C90 | 3 Hydroxyphenylnonanoyl CoA + H2O => 3 Hydroxy 9 phenylnonanoic acid + CoA + H+ | cytosol | - | PP_4762 | -
R  Hydroxyacyl CoANADP oxidoreductase | 3 Oxophenylnonanoyl CoA + H+ + NADPH <=> 3 Hydroxyphenylnonanoyl CoA + NADP+ | cytosol | - | PP_1914 | -
R 3 Hydroxyacid Acyl CoA Synthetase  Phenyl C80 | 3 Hydroxy 8 phenyloctanoic acid + ATP C10H12N5O13P3 + CoA => 3 Hydroxyphenyloctanoyl CoA + AMP C10H12N5O7P + Diphosphate | cytosol | - | PP_4549 or PP_4550 | -
3 hydroxyacyl Coa dehydratase   3R  3 hydroxyphenyloctanoyl CoA | 3 Hydroxyphenyloctanoyl CoA <=> H2O + Phenyl octa 2 enoyl CoA | cytosol | - | PP_4552 or PP_4817 | -
R hydroxy phenyl acyl CoA thioesterase  Phenyl C80 | 3 Hydroxyphenyloctanoyl CoA + H2O => 3 Hydroxy 8 phenyloctanoic acid + CoA + H+ | cytosol | - | PP_4762 | -
R  Hydroxyacyl CoANADP oxidoreductase | 3 Oxophenyloctanoyl CoA + H+ + NADPH <=> 3 Hydroxyphenyloctanoyl CoA + NADP+ | cytosol | - | PP_1914 | -
R 3 Hydroxyacid Acyl CoA Synthetase  Phenyl C70 | 3 Hydroxy 7 phenylheptanoic acid + ATP C10H12N5O13P3 + CoA => 3 Hydroxyphenylheptanoyl CoA + AMP C10H12N5O7P + Diphosphate | cytosol | - | PP_4549 or PP_4550 | -
3 hydroxyacyl Coa dehydratase   3R  3 hydroxyphenylheptanoyl CoA | 3 Hydroxyphenylheptanoyl CoA <=> H2O + Phenyl hepta 2 enoyl CoA | cytosol | - | PP_4552 or PP_4817 | -
R hydroxy phenyl acyl CoA thioesterase  Phenyl C70 | 3 Hydroxyphenylheptanoyl CoA + H2O => 3 Hydroxy 7 phenylheptanoic acid + CoA + H+ | cytosol | - | PP_4762 | -
R  Hydroxyacyl CoANADP oxidoreductase | 3 Oxophenylheptanoyl CoA + H+ + NADPH <=> 3 Hydroxyphenylheptanoyl CoA + NADP+ | cytosol | - | PP_1914 | -
R 3 Hydroxyacid Acyl CoA Synthetase  Phenyl C60 | 3 Hydroxy 6 phenylhexanoic acid + ATP C10H12N5O13P3 + CoA => 3 Hydroxyphenylhexanoyl CoA + AMP C10H12N5O7P + Diphosphate | cytosol | - | PP_4549 or PP_4550 | -
3 hydroxyacyl Coa dehydratase   3R  3 hydroxyphenylhexanoyl CoA | 3 Hydroxyphenylhexanoyl CoA <=> H2O + Phenyl hexa 2 enoyl CoA | cytosol | - | PP_4552 or PP_4817 | -
R hydroxy phenyl acyl CoA thioesterase  Phenyl C60 | 3 Hydroxyphenylhexanoyl CoA + H2O => 3 Hydroxy 6 phenylhexanoic acid + CoA + H+ | cytosol | - | PP_4762 | -
R  Hydroxyacyl CoANADP oxidoreductase | 3 Oxophenylhexanoyl CoA + H+ + NADPH <=> 3 Hydroxyphenylhexanoyl CoA + NADP+ | cytosol | - | PP_1914 | -
R 3 Hydroxyacid Acyl CoA Synthetase  Phenyl C50 | 3 Hydroxy 5 phenylpentanoic acic + ATP C10H12N5O13P3 + CoA => 3 Hydroxyphenylpentanoyl CoA + AMP C10H12N5O7P + Diphosphate | cytosol | - | PP_4549 or PP_4550 | -
3 hydroxyacyl Coa dehydratase   3R  3 hydroxyphenylpentanoyl CoA | 3 Hydroxyphenylpentanoyl CoA <=> H2O + Phenyl pent 2 enoyl CoA | cytosol | - | PP_4552 or PP_4817 | -
R hydroxy phenyl acyl CoA thioesterase  Phenyl C50 | 3 Hydroxyphenylpentanoyl CoA + H2O => 3 Hydroxy 5 phenylpentanoic acic + CoA + H+ | cytosol | - | PP_4762 | -
R  Hydroxyacyl CoANADP oxidoreductase | 3 Oxophenylpentanoyl CoA + H+ + NADPH <=> 3 Hydroxyphenylpentanoyl CoA + NADP+ | cytosol | - | PP_1914 | -
R 3 Hydroxyacid Acyl CoA Synthetase  Phenyl C40 | 3 Hydroxyphenylbutanoic acid + ATP C10H12N5O13P3 + CoA => 3 Hydroxyphenylbutanoyl CoA + AMP C10H12N5O7P + Diphosphate | cytosol | - | PP_4549 or PP_4550 | -
3 hydroxyacyl Coa dehydratase   3R  3 hydroxyphenylbutanoyl CoA | 3 Hydroxyphenylbutanoyl CoA <=> H2O + 4 Phenyl but 2 enoyl CoA | cytosol | - | PP_4817 | -
R hydroxy phenyl acyl CoA thioesterase  Phenyl C40 | 3 Hydroxyphenylbutanoyl CoA + H2O => 3 Hydroxyphenylbutanoic acid + CoA + H+ | cytosol | - | PP_4762 | -
R  Hydroxyacyl CoANADP oxidoreductase | 3 Oxophenylbutanoyl CoA + H+ + NADPH <=> 3 Hydroxyphenylbutanoyl CoA + NADP+ | cytosol | - | PP_1914 | -
R 3 Hydroxyacid Acyl CoA Synthetase  Phenyl C100 | 3 Hydroxy 10 phenyldecanoic acid + ATP C10H12N5O13P3 + CoA => 3 Hydroxyphenyldecanoyl CoA + AMP C10H12N5O7P + Diphosphate | cytosol | - | PP_4549 or PP_4550 | -
3 hydroxyacyl Coa dehydratase   3R  3 hydroxyphenyldecanoyl CoA | 3 Hydroxyphenyldecanoyl CoA <=> H2O + Phenyl deca 2 enoyl CoA | cytosol | - | PP_4817 | -
R hydroxy phenyl acyl CoA thioesterase  Phenyl C100 | 3 Hydroxyphenyldecanoyl CoA + H2O => 3 Hydroxy 10 phenyldecanoic acid + CoA + H+ | cytosol | - | PP_4762 | -
R  Hydroxyacyl CoANADP oxidoreductase | 3 Oxophenyldecanoyl CoA + H+ + NADPH <=> 3 Hydroxyphenyldecanoyl CoA + NADP+ | cytosol | - | PP_1914 | -
R 3 Hydroxyacid Acyl CoA Synthetase  C90 | 3 hydroxynonanoic acid + ATP C10H12N5O13P3 + CoA => 3 Hydroxynonanoyl CoA + AMP C10H12N5O7P + Diphosphate | cytosol | - | PP_0763 or PP_4549 or PP_4550 | -
3 hydroxyacyl Coa dehydratase   3R  3 hydroxynonanoyl CoA | 3 Hydroxynonanoyl CoA <=> H2O + Nona 2 enoyl CoA | cytosol | - | PP_4552 or PP_4817 | -
R hydroxy acyl CoA thioesterase  C90 | 3 Hydroxynonanoyl CoA + H2O => 3 hydroxynonanoic acid + CoA + H+ | cytosol | - | PP_4762 | -
3R  3 Hydroxyacyl CoANADP oxidoreductase | 3 Oxononanoyl CoA + H+ + NADPH <=> 3 Hydroxynonanoyl CoA + NADP+ | cytosol | - | PP_1914 | -
R 3 Hydroxyacid Acyl CoA Synthetase  C70 | 3 hydroxyheptanoic acid + ATP C10H12N5O13P3 + CoA => 3 Hydroxyheptanoyl CoA + AMP C10H12N5O7P + Diphosphate | cytosol | - | PP_0763 or PP_4549 or PP_4550 | -
3 hydroxyacyl Coa dehydratase   3R  3 hydroxyheptanoyl CoA | 3 Hydroxyheptanoyl CoA <=> H2O + Hep 2 enoyl CoA | cytosol | - | PP_4552 or PP_4817 | -
R hydroxy acyl CoA thioesterase  C70 | 3 Hydroxyheptanoyl CoA + H2O => 3 hydroxyheptanoic acid + CoA + H+ | cytosol | - | PP_4762 | -
3R  3 Hydroxyacyl CoANADP oxidoreductase | 3 oxoheptanoyl CoA + H+ + NADPH <=> 3 Hydroxyheptanoyl CoA + NADP+ | cytosol | - | PP_1914 | -
R 3 Hydroxyacid Acyl CoA Synthetase  C50 | 3 Hydroxypentanoic acid + ATP C10H12N5O13P3 + CoA => 3 Hydroxpypentoyl CoA + AMP C10H12N5O7P + Diphosphate | cytosol | - | PP_0763 or PP_4549 or PP_4550 | -
3 hydroxyacyl Coa dehydratase   3R  3 hydroxypentanoyl CoA | 3 Hydroxpypentoyl CoA <=> H2O + Pent-2-enoyl-CoA | cytosol | - | PP_4552 or PP_4817 | -
R hydroxy acyl CoA thioesterase  C50 | 3 Hydroxpypentoyl CoA + H2O => 3 Hydroxypentanoic acid + CoA + H+ | cytosol | - | PP_4762 | -
R 3 Hydroxyacid Acyl CoA Synthetase  C40 | ATP C10H12N5O13P3 + (R)-3-Hydroxybutanoate + CoA => (R)-3-Hydroxybutyryl-CoA + AMP C10H12N5O7P + Diphosphate | cytosol | - | PP_0763 or PP_4549 or PP_4550 | -
R 3 Hydroxyacid Acyl CoA Synthetase  C60 | 3 hydroxyhexanoic acid + ATP C10H12N5O13P3 + CoA => (R)-Hydroxyhexanoyl-CoA + AMP C10H12N5O7P + Diphosphate | cytosol | - | PP_0763 or PP_4549 or PP_4550 | -
3 hydroxyacyl Coa dehydratase   3R  3 hydroxyhexanoyl CoA | (R)-Hydroxyhexanoyl-CoA <=> H2O + Trans-Hex-2-enoyl-CoA | cytosol | - | PP_4552 or PP_4817 | -
R hydroxy acyl CoA thioesterase  C60 | (R)-Hydroxyhexanoyl-CoA + H2O => 3 hydroxyhexanoic acid + CoA + H+ | cytosol | - | PP_4762 | -
3R  3 Hydroxyacyl CoANADP oxidoreductase | 3-Oxohexanoyl-CoA + H+ + NADPH <=> (R)-Hydroxyhexanoyl-CoA + NADP+ | cytosol | 1.1.1.36 | PP_1914 | -
R 3 Hydroxyacid Acyl CoA Synthetase  C142 | 3 hydroxy 5Z 8Z tetradecedienic acid + ATP C10H12N5O13P3 + CoA => 3 hydroxy 5Z 8Z tetradecedienyl CoA + AMP C10H12N5O7P + Diphosphate | cytosol | - | PP_0763 or PP_4549 or PP_4550 | -
3 hydroxyacyl Coa dehydratase   3R  3 hydroxy 5Z 8Z  tetradecedienyl CoA | 3 hydroxy 5Z 8Z tetradecedienyl CoA <=> H2O + Trans cis cis tetradec 2 5 8 trienoyl CoA | cytosol | - | PP_4817 | -
R hydroxy acyl CoA thioesterase  C142 | 3 hydroxy 5Z 8Z tetradecedienyl CoA + H2O => 3 hydroxy 5Z 8Z tetradecedienic acid + CoA + H+ | cytosol | - | PP_4762 | -
R  Hydroxyacyl CoANADP oxidoreductase | 3 oxo 5Z 8Z tetradec dienyl CoA + H+ + NADPH <=> 3 hydroxy 5Z 8Z tetradecedienyl CoA + NADP+ | cytosol | - | PP_1914 | -
R 3 Hydroxyacid Acyl CoA Synthetase  C141 | 3 hydroxy 5Z tetradecenic acid + ATP C10H12N5O13P3 + CoA => 3 hydroxy 5Z tetradecenyl CoA + AMP C10H12N5O7P + Diphosphate | cytosol | - | PP_0763 or PP_4549 or PP_4550 | -
3 hydroxyacyl Coa dehydratase   3R  3 hydroxy  5Z  tetradecenyl CoA | 3 hydroxy 5Z tetradecenyl CoA <=> H2O + Trans cis tetradeca 2 5 dienoyl CoA | cytosol | - | PP_4817 | -
R hydroxy acyl CoA thioesterase  C141 | 3 hydroxy 5Z tetradecenyl CoA + H2O => 3 hydroxy 5Z tetradecenic acid + CoA + H+ | cytosol | - | PP_4762 | -
R  Hydroxyacyl CoANADP oxidoreductase | 3 oxo 5Z tetradecenyl CoA + H+ + NADPH <=> 3 hydroxy 5Z tetradecenyl CoA + NADP+ | cytosol | - | PP_1914 | -
R 3 Hydroxyacid Acyl CoA Synthetase  C141 | 3 hydroxy cis myristol 7 en + ATP C10H12N5O13P3 + CoA => (R)-3-hydroxy-cis-myristol-7-eoyl-CoA + AMP C10H12N5O7P + Diphosphate | cytosol | - | PP_0763 or PP_4549 or PP_4550 | -
3 hydroxyacyl Coa dehydratase   3R  3 hydroxy  7Z  tetradecenyl CoA | (R)-3-hydroxy-cis-myristol-7-eoyl-CoA <=> H2O + Trans cis tetradeca 2 7 dienoyl CoA | cytosol | - | PP_4817 | -
R hydroxy acyl CoA thioesterase  C141 | (R)-3-hydroxy-cis-myristol-7-eoyl-CoA + H2O => 3 hydroxy cis myristol 7 en + CoA + H+ | cytosol | - | PP_4762 | -
R  Hydroxyacyl CoANADP oxidoreductase | 3 oxo 7Z tetradecenyl CoA + H+ + NADPH <=> (R)-3-hydroxy-cis-myristol-7-eoyl-CoA + NADP+ | cytosol | - | PP_1914 | -
R 3 Hydroxyacid Acyl CoA Synthetase  C140 | 3 Hydroxytetradecanoic acid + ATP C10H12N5O13P3 + CoA => (R)-3-hydroxytetradecanoyl-coa + AMP C10H12N5O7P + Diphosphate | cytosol | - | PP_0763 or PP_4549 or PP_4550 | -
3 hydroxyacyl Coa dehydratase   3R  3 hydroxytetradecanoyl CoA | (R)-3-hydroxytetradecanoyl-coa <=> H2O + Trans-Tetradec-2-enoyl-CoA | cytosol | - | PP_4817 | -
R hydroxy acyl CoA thioesterase  C140 | (R)-3-hydroxytetradecanoyl-coa + H2O => 3 Hydroxytetradecanoic acid + CoA + H+ | cytosol | - | PP_4762 | -
3R  3 Hydroxyacyl CoANADP oxidoreductase | 3-Oxotetradecanoyl-CoA + H+ + NADPH <=> (R)-3-hydroxytetradecanoyl-coa + NADP+ | cytosol | 1.1.1.36 | PP_1914 | -
R 3 Hydroxyacid Acyl CoA Synthetase  C121d6 | 3 Hydroxydodecanoic 6 en acid + ATP C10H12N5O13P3 + CoA => 3 hydroxy 6Z dodedecenyl CoA + AMP C10H12N5O7P + Diphosphate | cytosol | - | PP_0763 or PP_4549 or PP_4550 | -
3 hydroxyacyl Coa dehydratase   R  3 hydroxy  6Z  dodedecenyl CoA | 3 hydroxy 6Z dodedecenyl CoA <=> Trans cis dodedec 2 6 dienoyl CoA + H2O | cytosol | - | PP_4817 | -
R hydroxy acyl CoA thioesterase  C121d6 | 3 hydroxy 6Z dodedecenyl CoA + H2O => 3 Hydroxydodecanoic 6 en acid + CoA + H+ | cytosol | - | PP_4762 | -
R  Hydroxyacyl CoANADP oxidoreductase | 3 oxo 6Z dodedecenyl CoA + H+ + NADPH <=> 3 hydroxy 6Z dodedecenyl CoA + NADP+ | cytosol | - | PP_1914 | -
R 3 Hydroxyacid Acyl CoA Synthetase  C121 | 3 Hydroxydodecanoic 5 en acid + ATP C10H12N5O13P3 + CoA => (R)-Hydroxydodecanoyl-5-en-CoA + AMP C10H12N5O7P + Diphosphate | cytosol | - | PP_0763 or PP_4549 or PP_4550 | -
3 hydroxyacyl Coa dehydratase   3R  3 hydroxy  5Z  dodedecenyl CoA | (R)-Hydroxydodecanoyl-5-en-CoA <=> Trans cis dodedeca 2 5 dienoyl CoA + H2O | cytosol | - | PP_4817 | -
R hydroxy acyl CoA thioesterase  C121 | (R)-Hydroxydodecanoyl-5-en-CoA + H2O => 3 Hydroxydodecanoic 5 en acid + CoA + H+ | cytosol | - | PP_4762 | -
R  Hydroxyacyl CoANADP oxidoreductase | 3 oxo 5Z dodedecenyl CoA + H+ + NADPH <=> (R)-Hydroxydodecanoyl-5-en-CoA + NADP+ | cytosol | - | PP_1914 | -
R 3 Hydroxyacid Acyl CoA Synthetase  C120 | 3 Hydroxydodecanoic acid + ATP C10H12N5O13P3 + CoA => (R)-3-Hydroxydodecanoyl-CoA + AMP C10H12N5O7P + Diphosphate | cytosol | - | PP_0763 or PP_4549 or PP_4550 | -
3 hydroxyacyl Coa dehydratase   3R  3 hydroxydodecanoyl CoA | (R)-3-Hydroxydodecanoyl-CoA <=> Trans-Dodec-2-enoyl-CoA + H2O | cytosol | - | PP_4817 | -
R hydroxy acyl CoA thioesterase  C120 | (R)-3-Hydroxydodecanoyl-CoA + H2O => 3 Hydroxydodecanoic acid + CoA + H+ | cytosol | - | PP_4762 | -
R  Hydroxyacyl CoANADP oxidoreductase | 3-Oxododecanoyl-CoA + H+ + NADPH <=> (R)-3-Hydroxydodecanoyl-CoA + NADP+ | cytosol | - | PP_1914 | -
R 3 Hydroxyacid Acyl CoA Synthetase  C101 | 3 Hydroxy 4Z decenic acid + ATP C10H12N5O13P3 + CoA => 3 Hydroxy 4Z decenoyl CoA + AMP C10H12N5O7P + Diphosphate | cytosol | - | PP_0763 or PP_4549 or PP_4550 | -
3 hydroxyacyl Coa dehydratase   R  3 hydroxy  4Z  decenyl CoA | 3 Hydroxy 4Z decenoyl CoA <=> 2 trans 4 cis decadienoyl CoA + H2O | cytosol | - | PP_4817 | -
R hydroxy phenyl acyl CoA thioesterase  C101 | 3 Hydroxy 4Z decenoyl CoA + H2O => 3 Hydroxy 4Z decenic acid + CoA + H+ | cytosol | - | PP_4762 | -
3R  3 Hydroxyacyl CoANADP oxidoreductase | 3 oxo 4Z decenoyl CoA + H+ + NADPH <=> 3 Hydroxy 4Z decenoyl CoA + NADP+ | cytosol | - | PP_1914 | -
R 3 Hydroxyacid Acyl CoA Synthetase  C100 | 3 hydroxydecanoic acid + ATP C10H12N5O13P3 + CoA => (R)-Hydroxydecanoyl-CoA + AMP C10H12N5O7P + Diphosphate | cytosol | - | PP_0763 or PP_4549 or PP_4550 | -
3 hydroxyacyl Coa dehydratase   3R  3 hydroxydecanoyl CoA | (R)-Hydroxydecanoyl-CoA <=> Trans-Dec-2-enoyl-CoA + H2O | cytosol | - | PP_4817 | -
R hydroxy acyl CoA thioesterase  C100 | (R)-Hydroxydecanoyl-CoA + H2O => 3 hydroxydecanoic acid + CoA + H+ | cytosol | - | PP_4762 | -
3R  3 Hydroxyacyl CoANADP oxidoreductase | 3-Oxodecanoyl-CoA + H+ + NADPH <=> (R)-Hydroxydecanoyl-CoA + NADP+ | cytosol | 1.1.1.36 | PP_1914 | -
R 3 Hydroxyacid Acyl CoA Synthetase  C80 | 3 hydroxyoctanoic acid + ATP C10H12N5O13P3 + CoA => (R)-Hydroxyoctanoyl-CoA + AMP C10H12N5O7P + Diphosphate | cytosol | - | PP_0763 or PP_4549 or PP_4550 | -
3 hydroxyacyl Coa dehydratase   3R  3 hydroxyoctanoyl CoA | (R)-Hydroxyoctanoyl-CoA <=> H2O + Trans-Oct-2-enoyl-CoA | cytosol | - | PP_4552 or PP_4817 | -
R hydroxy acyl CoA thioesterase  C80 | (R)-Hydroxyoctanoyl-CoA + H2O => 3 hydroxyoctanoic acid + CoA + H+ | cytosol | - | PP_4762 | -
3R  3 Hydroxyacyl CoANADP oxidoreductase | 3-Oxooctanoyl-CoA + H+ + NADPH <=> (R)-Hydroxyoctanoyl-CoA + NADP+ | cytosol | 1.1.1.36 | PP_1914 | -
3 Hydroxy 4 Acetylthiobutanoyl CoA Hydrolase | 3 Hydroxy 4 acetylthiobutanyl CoA + H2O => 3 Hydroxy 4 acetylthiobutanoic acid + CoA + H+ | cytosol | - | PP_4762 | -
R 3 Hydroxyacid Acyl CoA Synthetase  C160 | 3 Hydroxyhexadecanoic acid + ATP C10H12N5O13P3 + CoA => 3 Hydroxyhexadecanoyl CoA + AMP C10H12N5O7P + Diphosphate | cytosol | - | PP_0763 or PP_4549 or PP_4550 | -
3 hydroxyacyl Coa dehydratase   3R  3 hydroxyhexadecanoyl CoA | 3 Hydroxyhexadecanoyl CoA <=> H2O + Trans-Hexadec-2-enoyl-CoA | cytosol | - | PP_4817 | -
R hydroxy acyl CoA thioesterase  C160 | 3 Hydroxyhexadecanoyl CoA + H2O => 3 Hydroxyhexadecanoic acid + CoA + H+ | cytosol | - | PP_4762 | -

Genes: PP_1408, PP_0763, PP_4549, PP_4550, PP_4762, PP_5004, PP_5003, PP_5005, PP_4552, PP_4817, PP_1914